A KEGG organism pathway
Organism: Gordonia sp. YC-JH1 (Prokaryotes > Bacteria > Actinomycetota > Gordonia)
Genes are placed on KEGG's reference pathway by orthology. The organism may not use every step.

Reaction sequence 1:
1. Pimeloyl-[acyl-carrier protein] => 8-Amino-7-oxononanoate. Pimeloyl-[acyl-carrier protein] + L-Alanine <=> 8-Amino-7-oxononanoate + Acyl-carrier protein + CO2 (R10124, EC 2.3.1.47). Catalysed by 8-amino-7-oxononanoate synthase: CXX93_11040.
2. New starting compound: Pimeloyl-CoA => 8-Amino-7-oxononanoate. Pimeloyl-CoA + L-Alanine <=> 8-Amino-7-oxononanoate + CoA + CO2 (R03210, EC 2.3.1.47). Catalysed by 8-amino-7-oxononanoate synthase: CXX93_11040.
3. 8-Amino-7-oxononanoate => 7,8-Diaminononanoate. S-Adenosyl-L-methionine + 8-Amino-7-oxononanoate <=> S-Adenosyl-4-methylthio-2-oxobutanoate + 7,8-Diaminononanoate (R03231, EC 2.6.1.62). Catalysed by adenosylmethionine---8-amino-7-oxononanoate aminotransferase: CXX93_11035.
4. 7,8-Diaminononanoate => Dethiobiotin. ATP + 7,8-Diaminononanoate + CO2 <=> ADP + Orthophosphate + Dethiobiotin (R03182, EC 6.3.3.3). Catalysed by dethiobiotin synthetase: CXX93_11045.
5. Dethiobiotin => Biotin. Dethiobiotin + Sulfur donor + 2 S-Adenosyl-L-methionine + 2 e- + 2 H+ <=> Biotin + 2 L-Methionine + 2 5'-Deoxyadenosine (R01078, EC 2.8.1.6). Catalysed by biotin synthase: CXX93_11050.

Further reactions:
- 3-Ketoglutaryl-[acp] methyl ester => 3-Hydroxyglutaryl-[acp] methyl ester. 3-Ketoglutaryl-[acp] methyl ester + NADPH + H+ <=> 3-Hydroxyglutaryl-[acp] methyl ester + NADP+ (R10116, EC 1.1.1.100). Catalysed by 3-oxoacyl-[acyl-carrier protein] reductase: CXX93_03635, CXX93_13645.
- 3-Ketopimeloyl-[acp] methyl ester => 3-Hydroxypimeloyl-[acp] methyl ester. 3-Ketopimeloyl-[acp] methyl ester + NADPH + H+ <=> 3-Hydroxypimeloyl-[acp] methyl ester + NADP+ (R10120, EC 1.1.1.100). Catalysed by 3-oxoacyl-[acyl-carrier protein] reductase: CXX93_03635, CXX93_13645.
- 8-Amino-7-(carboxyamino)nonanoate => Dethiobiotin. 8-Amino-7-(carboxyamino)nonanoate + ATP <=> Dethiobiotin + ADP + Orthophosphate (R12934, EC 6.3.3.3). Catalysed by dethiobiotin synthetase: CXX93_11045.
- Biotin => Biotinyl-5'-AMP. ATP + Biotin <=> Diphosphate + Biotinyl-5'-AMP (R01074, EC 6.3.4.15). Catalysed by BirA family transcriptional regulator, biotin operon repressor / biotin---[acetyl-CoA-carboxylase] ligase: CXX93_15780.
- Biotinyl-5'-AMP => Holo-[carboxylase]. Biotinyl-5'-AMP + Apo-[carboxylase] <=> AMP + Holo-[carboxylase] (R05145, EC 6.3.4.15). Catalysed by BirA family transcriptional regulator, biotin operon repressor / biotin---[acetyl-CoA-carboxylase] ligase: CXX93_15780.

Name of this pathway: Biotin metabolism - Gordonia sp. YC-JH1
KEGG pathway goc00780
Class: Metabolism > Metabolism of cofactors and vitamins

Modules complete in this genome:
- Biotin biosynthesis, pimeloyl-ACP/CoA => biotin (M00123)
